# Oxidative phosphorylation - Mycoplasmoides gallisepticum VA94_7994-1-7P
KEGG pathway mgv00190
Organism: Mycoplasmoides gallisepticum VA94_7994-1-7P (Prokaryotes > Bacteria > Mycoplasmatota > Mycoplasmoides)
Genes are placed on KEGG's reference pathway by orthology. The organism may not use every step.
Class: Metabolism > Energy metabolism

## Genes
* atpA (HFMG94VAA_2378): ATP synthase F1 subunit alpha [K02111; EC 7.1.2.2, 7.2.2.1]
* aptA (HFMG94VAA_5067): F0F1 ATP synthase subunit alpha [K02111; EC 7.1.2.2, 7.2.2.1]
* atpD (HFMG94VAA_2396): ATP synthase F1 subunit beta [K02112; EC 7.1.2.2, 7.2.2.1]
* atpD (HFMG94VAA_5463): F0F1 ATP synthase subunit beta domain protein [K02112; EC 7.1.2.2, 7.2.2.1]
* atpG (HFMG94VAA_2387): ATP synthase F1 gamma chain [K02115]
* atpH (HFMG94VAA_2373): ATP synthase F1 delta chain [K02113]
* atpB (HFMG94VAA_2361): ATP synthase F0 a chain [K02108]
* atpF (HFMG94VAA_2369): ATP synthase B chain [K02109]
* atpE (HFMG94VAA_2368): ATP synthase C chain [K02110]
* ppa (HFMG94VAA_2207): Inorganic pyrophosphatase [K01507; EC 3.6.1.1]

## Modules complete in this genome
* F-type ATPase, prokaryotes and chloroplasts (M00157)
